NP_bin_48_pep (JianfengLiu1/Biohydrogen_GEMs_iMeta): genome-scale metabolic model of an organism or community that the file does not name
File NP_bin_48_pep.xml in the GitHub repository JianfengLiu1/Biohydrogen_GEMs_iMeta.

The model has 712 reactions, 503 metabolites and 233 genes. Metabolites by compartment: cytosol 368, extracellular space 113, periplasm 22.
The model file names no subsystems; reactions are grouped by the subsystem or pathway that their identifiers have in BiGG, VMH, KEGG or MetaCyc, so a group may be only a fragment of its pathway.

Subsystems (reactions, genes):
- Reactions with no subsystem: 117, 3
- Transport: 85, 54
- Nucleotide Salvage Pathway: 70, 28
- Alternate Carbon Metabolism: 41, 34
- Nucleotide Metabolism: 36, 7
- Cofactor and Prosthetic Group Biosynthesis: 33, 18
- Amino Acid Metabolism: 25, 3
- Transport, extracellular: 19, 16
- Transport, Inner Membrane: 19, 15
- Cell Envelope Biosynthesis: 19, 12
- Glycolysis / Gluconeogenesis: 19, 18
- Transport, Outer Membrane Porin: 14, 0
- Methionine Metabolism: 13, 6
- Pentose phosphate pathway: 11, 13
- Cofactor and Prosthetic Group Metabolism: 9, 7
- Exchange and demand reactions: 8, 0
- Nucleotides and nucleic acids: 7, 3
- Pyruvate metabolism: 7, 4
- Purine metabolism: 7, 4
- Oxidative Phosphorylation: 7, 4
- Glycine and Serine Metabolism: 7, 7
- Metabolite Repair: 7, 1
- Butanoate metabolism: 6, 3
- Threonine and Lysine Metabolism: 6, 6
- Folate Metabolism: 6, 4
- Glutamate metabolism: 5, 3
- Pyrimidine metabolism: 5, 3
- Alanine and Aspartate Metabolism: 4, 4
- Glycine, serine and threonine metabolism: 4, 4
- Glycerophospholipid metabolism: 4, 4
- Purine and Pyrimidine Biosynthesis: 4, 6
- NAD Metabolism: 4, 4
- Lysine biosynthesis: 3, 1
- TCA cycle: 3, 2
- Carbohydrate Metabolism: 3, 3
- Fatty acid activation: 3, 1
- Inorganic Ion Transport and Metabolism: 3, 0
- Tyrosine, Tryptophan, and Phenylalanine Metabolism: 3, 2
- Membrane Lipid Metabolism: 2, 2
- Nucleotides: 2, 1
- Transport, Outer Membrane: 2, 0
- Citric Acid Cycle: 2, 1
- Murein Recycling: 2, 1
- Cysteine Metabolism: 2, 3
- Aromatic Compound degradation: 2, 0
- Transport of unknown mechanism: 2, 0
- Redox Metabolism: 2, 1
- Iron uptake and metabolism: 2, 0
- One carbon pool by folate: 2, 1
- Lipid Metabolism: 2, 2
- Starch and sucrose metabolism: 2, 0
- ATP-driven transport: 2, 4
- Biomass and maintenance functions: 2, 1
- Anaplerotic Reactions: 2, 2
- Cell Wall/Membrane/Envelope Metabolism: 2, 2
- Propanoate metabolism: 1, 0
- Ubiquinone Biosynthesis: 1, 0
- Urea cycle/amino group metabolism: 1, 1
- ARG transport: 1, 0
- Cell Envelope Biosynthesis, Cellulose Metabolism: 1, 0
- Fatty Acid Degradation: 1, 1
- Energy Metabolism: 1, 2
- Fatty Acid Metabolism: 1, 0
- Fructose and mannose metabolism: 1, 2
- Galactose metabolism: 1, 2
- Energy Production and Conversion: 1, 1
- Secondary transporters: 1, 1
- Polyprenyl Metabolism: 1, 0
- Cofactor and Prosthetic Group Biosynthesis, Terpenoid backbone biosynthesis: 1, 1
- Oxidoreduction of electron transfer metabolites: 1, 1
- Nicotinate and nicotinamide metabolism: 1, 1
- Nitrogen metabolism: 1, 0
- Valine, leucine and isoleucine degradation: 1, 1
- ORN transport: 1, 0
- Central Metabolism: 1, 1
- Histidine metabolism: 1, 0
- Translation: 1, 0
- PEP-dependent transporter: 1, 1
- MAL transport: 1, 0
- Sulfur Cysteine and methionine metabolism: 1, 0
- Folate biosynthesis: 1, 0
- Thiamine metabolism: 1, 0
- Tryptophan metabolism: 1, 1
- Aminosugar metabolism: 1, 0
- Amino sugar and nucleotide sugar metabolism: 1, 1
- UREA CYCLE: 1, 0
- Channel-type facilitator: 1, 1

Biomass reaction Biomass reaction: 0.000223 10-Formyltetrahydrofolate + 0.513689 L-Alanine + 0.000223 S-Adenosyl-L-methionine + 0.295792 L-Arginine + 0.241055 L-Asparagine + 0.241055 L-Aspartate + 54.1248 ATP + 0.005205 Calcium + 0.005205 Chloride + 0.000576 Coenzyme A + 0.0001 Co2+ + 0.133508 CTP + 0.000709 Copper + 0.09158 L-Cysteine + 0.026166 DATP + 0.027017 DCTP + 0.027017 DGTP + 0.026166 DTTP + 0.000223 Flavin adenine dinucleotide oxidized + 0.006715 Fe2+ + 0.007808 Iron (Fe3+) + 0.26316 L-Glutamine + 0.26316 L-Glutamate + 0.612638 Glycine + 0.215096 GTP + 48.6015 H2O + 0.094738 L-Histidine + 0.290529 L-Isoleucine + 0.195193 Potassium + 0.450531 L-Leucine + 0.343161 L-Lysine + 0.153686 L-Methionine + 0.008675 Magnesium + 0.000223 5,10-Methylenetetrahydrofolate + 0.000691 Manganese + 0.0001 Menaquinol 8 + 0.001831 Nicotinamide adenine dinucleotide + 0.000447 Nicotinamide adenine dinucleotide phosphate + 0.185265 L-Phenylalanine + 0.221055 L-Proline + 0.000223 Pyridoxal 5'-phosphate + 0.000223 Riboflavin C17H20N4O6 + 0.215792 L-Serine + 0.004338 Sulfate + 0.000223 5,6,7,8-Tetrahydrofolate + 0.000223 Thiamine diphosphate + 0.253687 L-Threonine + 0.056843 L-Tryptophan + 0.137896 L-Tyrosine + 0.1 Undecaprenyl-diphospho-N-acetylmuramoyl-(N-acetylglucosamine)-L-ala-D-glu-meso-2,6-diaminopimeloyl-D-ala-D-ala + 0.144104 UTP + 0.423162 L-Valine + 0.000341 Zinc => 53.95 ADP + 53.95 H+ + 53.9457 Phosphate + 0.773903 Diphosphate